Cardiolipin Biosynthesis CL(i-14:0/a-15:0/a-21:0/i-16:0) (SMP0061238, PW062189)

Organism: Homo sapiens
Category: Disease

Description:
Cardiolipin (CL) is an important component of the inner mitochondrial membrane where it constitutes about 20% of the total lipid composition. It is essential for the optimal function of numerous enzymes that are involved in mitochondrial energy metabolism. (Wikipedia) Cardiolipin biosynthesis occurs mainly in the mitochondria, but there also exists an alternative synthesis route for CDP-diacylglycerol that takes place in the endoplasmic reticulum. This second route may supplement this pathway. All membrane-localized enzymes are coloured dark green in the image. First, dihydroxyacetone phosphate (or glycerone phosphate) from glycolysis is used by the cytosolic enzyme glycerol-3-phosphate dehydrogenase [NAD(+)] to synthesize sn-glycerol 3-phosphate. Second, the mitochondrial outer membrane enzyme glycerol-3-phosphate acyltransferase esterifies an acyl-group to the sn-1 position of sn-glycerol 3-phosphate to form 1-acyl-sn-glycerol 3-phosphate (lysophosphatidic acid or LPA). Third, the enzyme 1-acyl-sn-glycerol-3-phosphate acyltransferase converts LPA into phosphatidic acid (PA or 1,2-diacyl-sn-glycerol 3-phosphate) by esterifying an acyl-group to the sn-2 position of the glycerol backbone. PA is then transferred to the inner mitochondrial membrane to continue cardiolipin synthesis. Fourth, magnesium-dependent phosphatidate cytidylyltransferase catalyzes the conversion of PA into CDP-diacylglycerol. Fifth, CDP-diacylglycerol--glycerol-3-phosphate 3-phosphatidyltransferase synthesizes phosphatidylglycerophosphate (PGP). Sixth, phosphatidylglycerophosphatase and protein-tyrosine phosphatase dephosphorylates PGP to form phosphatidylglycerol (PG). Last, cardiolipin synthase catalyzes the synthesis of cardiolipin by transferring a phosphatidyl group from a second CDP-diacylglycerol to PG. It requires a divalent metal cation cofactor. Newly synthesized cardiolipins undergo remodeling, a process carried out by the enzyme tafazzin. A mutated tafazzin gene disrupts this post-synthetic remodeling and causes Barth syndrome (BTHS), an X-linked human disease (PMID: 16973164). BTHS patients seem to lack acyl specificity and consequently, many potential cardiolipin species can exist (PMID: 16226238).

Proteins:
Phosphatidate cytidylyltransferase 2 (CDS2, O95674); Cardiolipin synthase (CRLS1, Q9UJA2); CDP-diacylglycerol--glycerol-3-phosphate 3-phosphatidyltransferase, mitochondrial (PGS1, Q32NB8); Glycerol-3-phosphate acyltransferase 1, mitochondrial (GPAM, Q9HCL2); Glycerol-3-phosphate dehydrogenase [NAD(+)], cytoplasmic (GPD1, P21695); Phosphatidylglycerophosphatase and protein-tyrosine phosphatase 1 (PTPMT1, Q8WUK0); 1-acyl-sn-glycerol-3-phosphate acyltransferase epsilon (AGPAT5, Q9NUQ2)

Metabolites:
Anteisopentadecanoyl-CoA; CDP-DG(a-21:0/i-16:0); CDP-DG(i-14:0/a-15:0); CL(i-14:0/a-15:0/a-21:0/i-16:0); Coenzyme A; Cytidine monophosphate; Cytidine triphosphate; Dihydroxyacetone phosphate; Glycerol 3-phosphate; Hydrogen Ion; Isotetradecanoyl-CoA; LPA(i-14:0/0:0); NAD; NADH; PA(i-14:0/a-15:0); PG(i-14:0/a-15:0); PGP(i-14:0/a-15:0); Phosphate; Pyrophosphate; Water

Steps:
1. NADH + Dihydroxyacetone phosphate + Hydrogen Ion => NAD + Glycerol 3-phosphate; enzyme: Glycerol-3-phosphate dehydrogenase [NAD(+)], cytoplasmic (GPD1)
2. Isotetradecanoyl-CoA + Glycerol 3-phosphate => Coenzyme A + LPA(i-14:0/0:0); enzyme: Glycerol-3-phosphate acyltransferase 1, mitochondrial (GPAM)
3. LPA(i-14:0/0:0) + Anteisopentadecanoyl-CoA => Coenzyme A + PA(i-14:0/a-15:0); enzyme: 1-acyl-sn-glycerol-3-phosphate acyltransferase epsilon (AGPAT5)
4. Cytidine triphosphate + PA(i-14:0/a-15:0) => CDP-DG(i-14:0/a-15:0) + Pyrophosphate; enzyme: Phosphatidate cytidylyltransferase 2 (CDS2); EC 2.7.7.41
5. CDP-DG(i-14:0/a-15:0) + Glycerol 3-phosphate => Cytidine monophosphate + PGP(i-14:0/a-15:0); enzyme: CDP-diacylglycerol--glycerol-3-phosphate 3-phosphatidyltransferase, mitochondrial (PGS1); EC 2.7.8.5
6. Water + PGP(i-14:0/a-15:0) => PG(i-14:0/a-15:0) + Phosphate; enzyme: Phosphatidylglycerophosphatase and protein-tyrosine phosphatase 1 (PTPMT1)
7. PG(i-14:0/a-15:0) + CDP-DG(a-21:0/i-16:0) => Cytidine monophosphate + CL(i-14:0/a-15:0/a-21:0/i-16:0); enzyme: Cardiolipin synthase (CRLS1)

Linked pathways:
Glycolysis via Dihydroxyacetone phosphate

References:
PMID 16678169, PMID 21173190, PMID 22409430, PMID 18238778, PMID 16460752, PMID 24549054, PMID 7772607, PMID 14702039, PMID 17974005